Cardiolipin Biosynthesis CL(19:1(9Z)/16:1(9Z)/19:1(9Z)/16:1(9Z)) (SMP0671943)

Organism: Escherichia coli DORA_B_14
Category: Metabolite Pathway / Metabolic
Propagated by homology from SMP0641544

Description
Phospholipids are membrane components in E. coli. The major phospholipids of E. coli are phosphatidylethanolamine, phosphatidylglycerol, and cardiolipin. All phospholipids contain sn-glycerol-3-phosphate esterified with fatty acids at the sn-1 and sn-2 positions. The reaction starts from a glycerone phosphate (dihydroxyacetone phosphate) produced in glycolysis. The glycerone phosphate is transformed into an sn-glycerol 3-phosphate (glycerol 3 phosphate) by NADPH-driven glycerol-3-phosphate dehydrogenase. sn-Glycerol 3-phosphate is transformed to a 1-acyl-sn-glycerol 3-phosphate (lysophosphatidic acid). This can be achieved by an sn-glycerol-3-phosphate acyltransferase that interacts either with a long-chain acyl-CoA or with an acyl-[acp]. The 1-acyl-sn-glycerol 3-phosphate is transformed into a 1,2-diacyl-sn-glycerol 3-phosphate (phosphatidic acid) through a 1-acylglycerol-3-phosphate O-acyltransferase. This compound is then converted into a CPD-diacylglycerol through a CTP phosphatidate cytididyltransferase. CPD-diacylglycerol can be transformed either into an L-1-phosphatidylserine or an L-1-phosphatidylglycerol-phosphate through a phosphatidylserine synthase or a phosphatidylglycerophosphate synthase, respectively. The L-1-phosphatidylserine transforms into L-1-phosphatidylethanolamine through a phosphatidylserine decarboxylase. On the other hand, L-1-phosphatidylglycerol-phosphate gets transformed into an L-1-phosphatidyl-glycerol through a phosphatidylglycerophosphatase. These 2 products combine to produce a cardiolipin and an ethanolamine. The L-1 phosphatidyl-glycerol can also interact with cardiolipin synthase resulting in a glycerol and a cardiolipin.

References
PMID 8041620, PMID 9278503, PMID 16738553, PMID 10074094, PMID 6251087, PMID 6997313, PMID 1557036, PMID 2995358, PMID 2002065, PMID 9205837, PMID 3042771, PMID 7610040, PMID 2846511, PMID 8940025, PMID 9097039, PMID 2846510, PMID 8905232